Organism: Escherichia coli
Category: Metabolic

## Summary
Phospholipids are membrane components in E. coli. The major phospholipids of E. coli are phosphatidylethanolamine, phosphatidylglycerol and cardiolipin. All phospholipids contain sn-glycerol-3-phosphate esterified with fatty acids at the sn-1 and sn-2 positions. The reaction starts from a glycerone phosphate (dihydroxyacetone phosphate) produced in glycolysis. The glycerone phosphate is transformed to a sn-glycerol 3-phosphate (glycerol 3 phosphate) by NADPH driven glycerol-3-phosphate dehydrogenase. Sn-glycerol 3-phosphate is transformed to a 1-acyl-sn-glycerol 3-phosphate(1-oleyl-2-lyso-phosphatidate , 1-palmitoylglycerol 3-phosphate , 1-stearoyl-sn-glycerol 3-phosphate). This can be achieve by a sn-glycerol-3-phosphate 1-0-acyltransferase that interacts either with a long-chain acyl-CoA or with an acyl-[acp]. The 1-acyl-sn-glycerol 3-phosphate is transformed into a 1,2-diacyl-sn-glycerol 3-phosphate through a 1-acylglycerol-3-phosphate O-acyltransferase. This compound is then converted into a CPD-diacylglycerol through a CTP (phosphatidate cytididyltransferase. CPD-diacylglycerol can be transformed either to a L-1-phosphatidylserine or a L-1-phosphatidylglycerol-phosphate through a phosphatidylserine synthase or a phosphatidylglycerophosphate synthase respectively. The L-1-phosphatidylserine transforms into L-1-phosphatidylethanolamine through a phosphatidylserine decarboxylase, o the other hand L-1-phosphatidylglycerol-phosphate gets transformed into a L-1-phosphatidyl-glycerol through a phosphatidylglycerophosphatase. These 2 products combines produce a cardiolipin and a ethanolamine. The L-1 phosphatidyl-glycerol can also interact with cardiolipin synthase resulting in a glycerol and a cardiolipin.

## References
PMID 26443744

Pathway: Phospholipid Biosynthesis CL(14:1(9Z)/14:1(9Z)/20:1(13Z)/24:0) (PW759965)